One subsystem of KBase model GCF_000284075.1, a genome-scale metabolic model of Rickettsia rhipicephali str. 3-7-female6-CWPP: 3 reactions and 1 gene.
The model file names no subsystems; reactions are grouped by the subsystem or pathway that their identifiers have in BiGG, VMH, KEGG or MetaCyc, so a group may be only a fragment of its pathway.

1. 1D-myo-Inositol 4-phosphate phosphohydrolase, EC 3.1.3.25
   H2O + Inositol 4-phosphate => Phosphate + L-Inositol  (cytosol)
   Genes: MCC_RS02225

2. myo-Inositol-1-phosphate synthase
   D-glucose-6-phosphate => Inositol 1-phosphate  (cytosol)

3. 1D-myo-Inositol 1-phosphate phosphohydrolase, EC 3.1.3.25
   H2O + Inositol 1-phosphate => Phosphate + L-Inositol  (cytosol)
   Genes: MCC_RS02225

Subsystem: Inositol phosphate metabolism